Lysine metabolism in Helicobacter pylori NQ392
Subsystem of AGORA2 Helicobacter pylori NQ392, a genome-scale metabolic model of Helicobacter pylori NQ392, version 2.01. It holds 12 reactions and 14 genes.
Reactions are grouped by the subsystem they have in other AGORA2 strains.

reaction | equation | compartment | EC | gene rule | PMID
Lysine biosynthesis AAA pathway 2/AcetylCoA to Lysine | N2-Acetyl-L-aminoadipyl-delta-phosphate + NADPH → N2-Acetyl-L-aminoadipate semialdehyde + NADP+ + phosphate | cytoplasm | - | WP_000860948.1 or HPNQ392_RS03375 | -
N2-(D-1-carboxylethyl)-L-lysine:NADP+ oxidoreductase (L-lysine-forming) | H2O + Lysopine + NADP+ ⇌ H+ + L-lysine + NADPH + Pyruvate | cytoplasm | - | WP_000404569.1 or HPNQ392_RS03570 | -
lysine decarboxylase | H+ + L-lysine → 1,5-Diaminopentane + CO2 | cytoplasm | 4.1.1.18 | WP_001158593.1 or HPNQ392_RS00920 | -
dihydrodipicolinate synthase | L-Aspartate 4-semialdehyde + Pyruvate → 2,3-Dihydrodipicolinate + 2 H2O + H+ | cytoplasm | 4.3.3.7 | - | -
Dihydrodipicolinate reductase (NADPH), reversible | 2,3-Dihydrodipicolinate + H+ + NADPH ⇌ NADP+ + 2,3,4,5-Tetrahydrodipicolinate | cytoplasm | 1.3.1.26 | - | -
2,3,4,5-Tetrahydrodipicolinate conversion to L-2-Amino-6-oxopimelate (spontaneous) | H2O + H+ + 2,3,4,5-Tetrahydrodipicolinate → L-2-Amino-6-oxopimelate | cytoplasm | - | - | -
L-2-Amino-6-oxopimelate conversion to 2,3,4,5-Tetrahydrodipicolinate (spontaneous) | L-2-Amino-6-oxopimelate → H2O + H+ + 2,3,4,5-Tetrahydrodipicolinate | cytoplasm | - | - | -
tetrahydrodipicolinate succinylase | H2O + Succinyl-CoA + 2,3,4,5-Tetrahydrodipicolinate → CoA + N-Succinyl-2-L-amino-6-oxoheptanedioate | cytoplasm | 2.3.1.117 | WP_000608586.1 or HPNQ392_RS02540 or WP_000608586.1 or HPNQ392_RS02540 | -
N6-(L-1,3-Dicarboxypropyl)-L-lysine:NAD+ oxidoreductase | H2O + NAD+ + L-saccharopinate(1-) ⇌ L-allysine + L-glutamate + H+ + NADH | cytoplasm | - | WP_000557681.1 | -
succinyl-diaminopimelate desuccinylase | H2O + N-Succinyl-LL-2,6-diaminoheptanedioate → LL-2,6-Diaminoheptanedioate + Succinate | cytoplasm | 3.5.1.18 | HPNQ392_RS06465 | -
diaminopimelate epimerase | LL-2,6-Diaminoheptanedioate ⇌ meso-2,6-Diaminoheptanedioate | cytoplasm | 5.1.1.7 | WP_000232368.1 or HPNQ392_RS02220 | -
diaminopimelate decarboxylase | meso-2,6-Diaminoheptanedioate + H+ → CO2 + L-lysine | cytoplasm | 4.1.1.20 | HPNQ392_RS06045 or WP_000483598.1 | -